One subsystem of blankName (saracardoso/Metabolic_Models), a genome-scale metabolic model of Homo sapiens: 10 reactions and 4 genes.

- 2 H+ + 2 O2- → H2O2 + O2 in the cytosol. MAR03960 (EC 1.15.1.1), encoded by SOD3 or SOD2 or SOD1. PMID 17603022, 6240978, 7876265. Closed in the default model.
- 2 H2O2 → 2 H2O + O2 in the cytosol. MAR03980 (EC 1.11.1.6), encoded by CAT. PMID 12054464, 1657986.
- 2 H2O2 → 2 H2O + O2 in the mitochondria. MAR03982 (EC 1.11.1.6), encoded by CAT. PMID 12054464, 1657986.
- bilirubin + bilirubin-bisglucuronoside → 2 bilirubin-monoglucuronoside in the endoplasmic reticulum. MAR04767 (EC 2.4.1.95), no gene assigned. Closed in the default model.
- hydroxide → hydroxyl radical in the cytosol. MAR06608, no gene assigned. Closed in the default model.
- 2 H+ + 2 O2- → H2O2 + O2 in the extracellular. MAR08409 (EC 1.15.1.1), encoded by SOD3. Closed in the default model.
- 2 H+ + 2 O2- → H2O2 + O2 in the mitochondria. MAR08410 (EC 1.15.1.1), encoded by SOD2.
- 2 H+ + 2 O2- → H2O2 + O2 in the nucleus. MAR08413 (EC 1.15.1.1), encoded by SOD1.
- 2 H+ + 2 O2- → H2O2 + O2 in the peroxisome. MAR08415 (EC 1.15.1.1), encoded by SOD1.
- 2 H2O2 → 2 H2O + O2 in the endoplasmic reticulum. Catalase, no gene assigned.

Genes: SOD3, SOD2, SOD1, CAT

Subsystem: ROS detoxification